# Cardiolipin Biosynthesis CL(18:1(9Z)/16:0/18:4(6Z,9Z,12Z,15Z)/22:5(4Z,7Z,10Z,13Z,16Z)) (SMP0214131)

Organism: Homo sapiens
Category: Metabolite Pathway / Metabolic

## Summary
Cardiolipin (CL) is an important component of the inner mitochondrial membrane where it constitutes about 20% of the total lipid composition. It is essential for the optimal function of numerous enzymes that are involved in mitochondrial energy metabolism (Wikipedia). Cardiolipin biosynthesis occurs mainly in the mitochondria, but there also exists an alternative synthesis route for CDP-diacylglycerol that takes place in the endoplasmic reticulum. This second route may supplement this pathway. All membrane-localized enzymes are coloured dark green in the image. First, dihydroxyacetone phosphate (or glycerone phosphate) from glycolysis is used by the cytosolic enzyme glycerol-3-phosphate dehydrogenase [NAD(+)] to synthesize sn-glycerol 3-phosphate. Second, the mitochondrial outer membrane enzyme glycerol-3-phosphate acyltransferase esterifies an acyl-group to the sn-1 position of sn-glycerol 3-phosphate to form 1-acyl-sn-glycerol 3-phosphate (lysophosphatidic acid or LPA). Third, the enzyme 1-acyl-sn-glycerol-3-phosphate acyltransferase converts LPA into phosphatidic acid (PA or 1,2-diacyl-sn-glycerol 3-phosphate) by esterifying an acyl-group to the sn-2 position of the glycerol backbone. PA is then transferred to the inner mitochondrial membrane to continue cardiolipin synthesis. Fourth, magnesium-dependent phosphatidate cytidylyltransferase catalyzes the conversion of PA into CDP-diacylglycerol. Fifth, CDP-diacylglycerol--glycerol-3-phosphate 3-phosphatidyltransferase synthesizes phosphatidylglycerophosphate (PGP). Sixth, phosphatidylglycerophosphatase and protein-tyrosine phosphatase dephosphorylates PGP to form phosphatidylglycerol (PG). Last, cardiolipin synthase catalyzes the synthesis of cardiolipin by transferring a phosphatidyl group from a second CDP-diacylglycerol to PG. It requires a divalent metal cation cofactor.

## Proteins
Glycerol-3-phosphate dehydrogenase [NAD(+)], cytoplasmic (GPD1, P21695); 1-Acyl-sn-glycerol-3-phosphate acyltransferase epsilon (AGPAT5, Q9NUQ2); Phosphatidate cytidylyltransferase 2 (CDS2, O95674); CDP-diacylglycerol--glycerol-3-phosphate 3-phosphatidyltransferase, mitochondrial (PGS1, Q32NB8); Phosphatidylglycerophosphatase and protein-tyrosine phosphatase 1 (PTPMT1, Q8WUK0); Cardiolipin synthase (CRLS1, Q9UJA2); Glycerol-3-phosphate acyltransferase

## Genes in the diagram
GPAM

## Metabolites
CDP-DG(18:1(9Z)/16:0); Coenzyme A; Cytidine monophosphate; Cytidine triphosphate; Dihydroxyacetone phosphate; Glycerol 3-phosphate; Hydrogen Ion; LysoPA(18:1(9Z)/0:0); NAD; NADH; Oleoyl-CoA; PA(18:1(9Z)/16:0); PG(16:0/16:0); PGP(18:1(9Z)/16:0); Phosphate; Pyrophosphate; Water

## Reactions among these elements
1. Cytidine triphosphate + PA(18:1(9Z)/16:0) => Pyrophosphate + CDP-DG(18:1(9Z)/16:0); catalyst: Phosphatidate cytidylyltransferase 2 (CDS2)
2. Dihydroxyacetone phosphate + NADH => Glycerol 3-phosphate + NAD; catalyst: Glycerol-3-phosphate dehydrogenase [NAD(+)], cytoplasmic (GPD1)
3. CDP-DG(18:1(9Z)/16:0) + Glycerol 3-phosphate => PGP(18:1(9Z)/16:0) + Cytidine monophosphate; catalyst: CDP-diacylglycerol--glycerol-3-phosphate 3-phosphatidyltransferase, mitochondrial (PGS1)
4. Oleoyl-CoA + Glycerol 3-phosphate => Coenzyme A + LysoPA(18:1(9Z)/0:0); catalyst: Glycerol-3-phosphate acyltransferase (GPAM), glycerol-3-phosphate acyltransferase

## References
PMID 16678169, PMID 21173190, PMID 22409430, PMID 18238778, PMID 16460752, PMID 24549054, PMID 7772607, PMID 14702039, PMID 17974005